LLm2 (Chrats-Melkonian/mi_cheese): Threonine and Lysine Metabolism
Organism: an organism or community that the file does not name
13 reactions and 11 genes.
The model file names no subsystems; reactions are grouped by the subsystem or pathway that their identifiers have in BiGG, VMH, KEGG or MetaCyc, so a group may be only a fragment of its pathway.

reaction | equation | compartment | EC | gene rule | PMID
ASPK: Aspartate kinase | L-Aspartate + ATP <=> 4-Phospho-L-aspartate + ADP | cytosol | 2.7.2.4 | CHCC6086_ID_6_22 | -
ASAD: Aspartate-semialdehyde dehydrogenase | L-Aspartate 4-semialdehyde + NADP+ + Phosphate <=> 4-Phospho-L-aspartate + H+ + NADPH | cytosol | 1.2.1.11 | CHCC6086_ID_19_104 | -
ATHRDHr: L-allo-threonine dehydrogenase | L-Allo-threonine + NADP+ <=> L-2-Amino-3-oxobutanoate + H+ + NADPH | cytosol | 1.1.1.381 | CHCC6086_ID_19_188 or CHCC6086_ID_19_247 | -
HSDy: Homoserine dehydrogenase (NADPH) | L-Homoserine + NADP+ <=> L-Aspartate 4-semialdehyde + H+ + NADPH | cytosol | 1.1.1.3 | CHCC6086_ID_11_108 | -
DHDPS: Dihydrodipicolinate synthase | L-Aspartate 4-semialdehyde + Pyruvate => 2,3-Dihydrodipicolinate + H+ + 2 H2O | cytosol | - | CHCC6086_ID_19_106 | -
DHDPRy: Dihydrodipicolinate reductase (NADPH) | 2,3-Dihydrodipicolinate + H+ + NADPH => NADP+ + 2,3,4,5-Tetrahydrodipicolinate | cytosol | 1.3.1.26 | CHCC6086_ID_19_167 | -
THDPS: Tetrahydrodipicolinate succinylase | H2O + Succinyl-CoA + 2,3,4,5-Tetrahydrodipicolinate => CoA + N-Succinyl-2-L-amino-6-oxoheptanedioate | cytosol | 2.3.1.117 | - | -
SDPTA: Succinyldiaminopimelate transaminase | 2-Oxoglutarate + N-Succinyl-LL-2,6-diaminoheptanedioate <=> L-Glutamate + N-Succinyl-2-L-amino-6-oxoheptanedioate | cytosol | 2.6.1.17 | - | -
HSK: Homoserine kinase | ATP + L-Homoserine => ADP + H+ + O-Phospho-L-homoserine | cytosol | 2.7.1.39 | CHCC6086_ID_11_109 | -
THRS: Threonine synthase | H2O + O-Phospho-L-homoserine => Phosphate + L-Threonine | cytosol | 4.2.3.1 | CHCC6086_ID_1_208 | -
SDPDS: Succinyl-diaminopimelate desuccinylase | H2O + N-Succinyl-LL-2,6-diaminoheptanedioate => LL-2,6-Diaminoheptanedioate + Succinate | cytosol | 3.5.1.18 | CHCC6086_ID_23_12 | -
DAPE: Diaminopimelate epimerase | LL-2,6-Diaminoheptanedioate <=> Meso-2,6-Diaminoheptanedioate | cytosol | 5.1.1.7 | - | -
DAPDC: Diaminopimelate decarboxylase | Meso-2,6-Diaminoheptanedioate + H+ => CO2 + L-Lysine | cytosol | 4.1.1.20 | CHCC6086_ID_11_280 | -